Propanoate metabolism in an organism or community that the file does not name
Subsystem of SRR9274903.asm1 (Gibbons-Lab/2021_microbiome_course_data), a genome-scale metabolic model of an organism or community that the file does not name. It holds 5 reactions and 5 genes.
The model file names no subsystems; reactions are grouped by the subsystem or pathway that their identifiers have in BiGG, VMH, KEGG or MetaCyc, so a group may be only a fragment of its pathway.

1. Acetyl-CoA synthase (propionate) (ACS2), EC 6.2.1.17
   ATP + CoA + Propionate (n-C3:0) → AMP + Propanoyl-CoA + Diphosphate  (cytosol)
   Genes: k141_1102_47 or k141_802_67

2. PACPT_1
   CoA + Propionyladenylate ⇌ AMP + Propanoyl-CoA  (cytosol)
   Genes: k141_1102_47 or k141_802_67

3. Propionyl-CoA carboxylase (PPCOAC), EC 6.4.1.3
   ATP + Bicarbonate + Propanoyl-CoA → ADP + H+ + (S)-Methylmalonyl-CoA + Phosphate  (cytosol)
   Genes: k141_1102_6 or k141_331_89 or (k141_1102_7 and k141_331_89)

4. APAT_1
   ATP + Propionate (n-C3:0) ⇌ Propionyladenylate + Diphosphate  (cytosol)
   Genes: k141_1102_47 or k141_802_67

5. (S)-Methylmalonate semialdehyde:NAD+ oxidoreductase (CoA-propanoylating) (MMTSAO), EC 1.2.1.27
   CoA + (S)-Methylmalonate semialdehyde + NAD+ → CO2 + NADH + Propanoyl-CoA  (cytosol)

Genes: k141_1102_47, k141_802_67, k141_1102_6, k141_331_89, k141_1102_7